EMBL GEMs Campylobacter ureolyticus RIGS 9880: Pyrimidine catabolism
Organism: Campylobacter ureolyticus RIGS 9880
3 reactions and 1 gene.
The model file names no subsystems; reactions are grouped by the subsystem or pathway that their identifiers have in BiGG, VMH, KEGG or MetaCyc, so a group may be only a fragment of its pathway.

reaction | equation | compartment | EC | gene rule | PMID
DHPM1: Dihydropyrimidinase (5,6-dihydrouracil) | 5,6-dihydrouracil + H2O => H+ + N-Carbamoyl-beta-alanine | cytosol | 3.5.2.2 | - | -
UPPN: B-ureidopropionase | 2 H+ + H2O + N-Carbamoyl-beta-alanine => Beta-Alanine + CO2 + Ammonium | cytosol | 3.5.1.6 | WP_050334367.1 | -
DURAD: Dihydrouracil dehydrogenase (NADP) | 5,6-dihydrouracil + NADP+ <=> H+ + NADPH + Uracil | cytosol | 1.3.1.2 | - | -